Glycerophospholipid metabolism in an organism or community that the file does not name (part 2 of 2)
Subsystem of 3D05 (sirno/niche_expansion_data), a genome-scale metabolic model of an organism or community that the file does not name. It holds 189 reactions and 21 genes.
The model file names no subsystems; reactions are grouped by the subsystem or pathway that their identifiers have in BiGG, VMH, KEGG or MetaCyc, so a group may be only a fragment of its pathway.

97. Lysophospholipase L2 (2-acylglycerophosphotidate, n-C18:0) (LPLIPAL2A180), EC 3.1.1.5
   2-octadecanoyl-sn-glycerol 3-phosphate + H2O -> Glycerol 3-phosphate + 2 H+ + Octadecanoate (n-C18:0)  (cytosol)
   Genes: SEED_fig_53246_47_peg_3551

98. 2-acyl-glycerophospho-ethanolamine acyltransferase (n-C18:0) (2AGPEAT180), EC 2.3.1.40
   2-Acyl-sn-glycero-3-phosphoethanolamine (n-C18:0) + ATP + Octadecanoate (n-C18:0) -> AMP + Phosphatidylethanolamine (dioctadecanoyl, n-C18:0) + Diphosphate  (cytosol)
   Genes: SEED_fig_53246_47_peg_3971

99. 2-acyl-glycerophospho-glycerol acyltransferase (n-C18:0) (2AGPGAT180)
   2-Acyl-sn-glycero-3-phosphoglycerol (n-C18:0) + ATP + Octadecanoate (n-C18:0) -> AMP + Phosphatidylglycerol (dioctadecanoyl, n-C18:0) + Diphosphate  (cytosol)
   Genes: SEED_fig_53246_47_peg_3971

100. Lysophospholipase L2 (2-acylglycerophosphotidate, n-C18:1) (LPLIPAL2A181)
   2-octadec-11-enoyl-sn-glycerol 3-phosphate + H2O -> Glycerol 3-phosphate + 2 H+ + Octadecenoate (n-C18:1)  (cytosol)
   Genes: SEED_fig_53246_47_peg_3551

101. 2-acyl-glycerophospho-ethanolamine acyltransferase (n-C18:1) (2AGPEAT181)
   2-Acyl-sn-glycero-3-phosphoethanolamine (n-C18:1) + ATP + Octadecenoate (n-C18:1) -> AMP + Phosphatidylethanolamine (dioctadec-11-enoyl, n-C18:1) + Diphosphate  (cytosol)
   Genes: SEED_fig_53246_47_peg_3971

102. 2-acyl-glycerophospho-glycerol acyltransferase (n-C18:1) (2AGPGAT181)
   2-Acyl-sn-glycero-3-phosphoglycerol (n-C18:1) + ATP + Octadecenoate (n-C18:1) -> AMP + Phosphatidylglycerol (dioctadec-11-enoyl, n-C18:1) + Diphosphate  (cytosol)
   Genes: SEED_fig_53246_47_peg_3971

103. Lysophospholipase L2 (2-acylglycerophosphoethanolamine, n-C12:0) (LPLIPAL2E120)
   2-Acyl-sn-glycero-3-phosphoethanolamine (n-C12:0) + H2O -> Dodecanoate (n-C12:0) + Sn-Glycero-3-phosphoethanolamine + H+  (cytosol)
   Genes: SEED_fig_53246_47_peg_3551

104. Glycerophosphodiester phosphodiesterase (Glycerophosphoethanolamine) (GPDDA2), EC 3.1.4.46
   Sn-Glycero-3-phosphoethanolamine + H2O -> Ethanolamine + Glycerol 3-phosphate + H+  (cytosol)
   Genes: SEED_fig_53246_47_peg_1992 or SEED_fig_53246_47_peg_3419

105. Lysophospholipase L2 (2-acylglycerophosphoethanolamine, n-C14:0) (LPLIPAL2E140)
   2-Acyl-sn-glycero-3-phosphoethanolamine (n-C14:0) + H2O -> Sn-Glycero-3-phosphoethanolamine + H+ + Tetradecanoate (n-C14:0)  (cytosol)
   Genes: SEED_fig_53246_47_peg_3551

106. Lysophospholipase L2 (2-acylglycerophosphoethanolamine, n-C14:1) (LPLIPAL2E141)
   2-Acyl-sn-glycero-3-phosphoethanolamine (n-C14:1) + H2O -> Sn-Glycero-3-phosphoethanolamine + H+ + Tetradecenoate (n-C14:1)  (cytosol)
   Genes: SEED_fig_53246_47_peg_3551

107. Lysophospholipase L2 (2-acylglycerophosphoethanolamine, n-C16:0) (LPLIPAL2E160), EC 3.1.1.5
   2-Acyl-sn-glycero-3-phosphoethanolamine (n-C16:0) + H2O -> Sn-Glycero-3-phosphoethanolamine + H+ + Hexadecanoate (n-C16:0)  (cytosol)
   Genes: SEED_fig_53246_47_peg_3551

108. Lysophospholipase L2 (2-acylglycerophosphoethanolamine, n-C16:1) (LPLIPAL2E161)
   2-Acyl-sn-glycero-3-phosphoethanolamine (n-C16:1) + H2O -> Sn-Glycero-3-phosphoethanolamine + H+ + Hexadecenoate (n-C16:1)  (cytosol)
   Genes: SEED_fig_53246_47_peg_3551

109. Lysophospholipase L2 (2-acylglycerophosphoethanolamine, n-C18:0) (LPLIPAL2E180), EC 3.1.1.5
   2-Acyl-sn-glycero-3-phosphoethanolamine (n-C18:0) + H2O -> Sn-Glycero-3-phosphoethanolamine + H+ + Octadecanoate (n-C18:0)  (cytosol)
   Genes: SEED_fig_53246_47_peg_3551

110. Lysophospholipase L2 (2-acylglycerophosphoethanolamine, n-C18:1) (LPLIPAL2E181)
   2-Acyl-sn-glycero-3-phosphoethanolamine (n-C18:1) + H2O -> Sn-Glycero-3-phosphoethanolamine + H+ + Octadecenoate (n-C18:1)  (cytosol)
   Genes: SEED_fig_53246_47_peg_3551

111. Lysophospholipase L2 (2-acylglycerophosphoglycerol, n-C12:0) (LPLIPAL2G120)
   2-Acyl-sn-glycero-3-phosphoglycerol (n-C12:0) + H2O -> Dodecanoate (n-C12:0) + Glycerophosphoglycerol + H+  (cytosol)
   Genes: SEED_fig_53246_47_peg_3551

112. Glycerophosphodiester phosphodiesterase (Glycerophosphoglycerol) (GPDDA4), EC 3.1.4.46
   Glycerophosphoglycerol + H2O -> Glycerol + Glycerol 3-phosphate + H+  (cytosol)
   Genes: SEED_fig_53246_47_peg_1992

113. Lysophospholipase L2 (2-acylglycerophosphoglycerol, n-C14:0) (LPLIPAL2G140)
   2-Acyl-sn-glycero-3-phosphoglycerol (n-C14:0) + H2O -> Glycerophosphoglycerol + H+ + Tetradecanoate (n-C14:0)  (cytosol)
   Genes: SEED_fig_53246_47_peg_3551

114. Lysophospholipase L2 (2-acylglycerophosphoglycerol, n-C14:1) (LPLIPAL2G141)
   2-Acyl-sn-glycero-3-phosphoglycerol (n-C14:1) + H2O -> Glycerophosphoglycerol + H+ + Tetradecenoate (n-C14:1)  (cytosol)
   Genes: SEED_fig_53246_47_peg_3551

115. Lysophospholipase L2 (2-acylglycerophosphoglycerol, n-C16:0) (LPLIPAL2G160)
   2-Acyl-sn-glycero-3-phosphoglycerol (n-C16:0) + H2O -> Glycerophosphoglycerol + H+ + Hexadecanoate (n-C16:0)  (cytosol)
   Genes: SEED_fig_53246_47_peg_3551

116. Lysophospholipase L2 (2-acylglycerophosphoglycerol, n-C16:1) (LPLIPAL2G161)
   2-Acyl-sn-glycero-3-phosphoglycerol (n-C16:1) + H2O -> Glycerophosphoglycerol + H+ + Hexadecenoate (n-C16:1)  (cytosol)
   Genes: SEED_fig_53246_47_peg_3551

117. Lysophospholipase L2 (2-acylglycerophosphoglycerol, n-C18:0) (LPLIPAL2G180)
   2-Acyl-sn-glycero-3-phosphoglycerol (n-C18:0) + H2O -> Glycerophosphoglycerol + H+ + Octadecanoate (n-C18:0)  (cytosol)
   Genes: SEED_fig_53246_47_peg_3551

118. Lysophospholipase L2 (2-acylglycerophosphoglycerol, n-C18:1) (LPLIPAL2G181)
   2-Acyl-sn-glycero-3-phosphoglycerol (n-C18:1) + H2O -> Glycerophosphoglycerol + H+ + Octadecenoate (n-C18:1)  (cytosol)
   Genes: SEED_fig_53246_47_peg_3551

119. Phosphatidate phosphatase (periplasmic, n-C16:1) (PAPA161pp)
   H2O + 1,2-dihexadec-9-enoyl-sn-glycerol 3-phosphate -> 1,2-Diacyl-sn-glycerol (dihexadec-9-enoyl, n-C16:1) + Phosphate  (periplasm)
   Genes: SEED_fig_53246_47_peg_119

120. Phosphatidylglycerol phosphate phosphatase (periplasm, n-C14:0) (PGPP120pp), EC 3.1.3.27
   H2O + Phosphatidylglycerophosphate (didodecanoyl, n-C12:0) -> Phosphatidylglycerol (didodecanoyl, n-C12:0) + Phosphate  (periplasm)
   Genes: SEED_fig_53246_47_peg_119 or SEED_fig_53246_47_peg_2703

121. Phospholipase A1 (phosphatidylglycerol, n-C12:0) (periplasm) (PLIPA1G120pp)
   H2O + Phosphatidylglycerol (didodecanoyl, n-C12:0) -> 2-Acyl-sn-glycero-3-phosphoglycerol (n-C12:0) + Dodecanoate (n-C12:0) + H+  (periplasm)
   Genes: SEED_fig_53246_47_peg_215

122. Phospholipase A2 (phosphatidylglycerol, n-C12:0) (periplasm) (PLIPA2G120pp)
   H2O + Phosphatidylglycerol (didodecanoyl, n-C12:0) -> 1-Acyl-sn-glycero-3-phosphoglycerol (n-C12:0) + Dodecanoate (n-C12:0) + H+  (periplasm)
   Genes: SEED_fig_53246_47_peg_215

123. Lysophospholipase L1 (2-acylglycerophosphoglycerol, n-C12:0) (periplasm) (LPLIPAL1G120pp)
   1-Acyl-sn-glycero-3-phosphoglycerol (n-C12:0) + H2O -> Dodecanoate (n-C12:0) + Glycerophosphoglycerol + H+  (periplasm)
   Genes: SEED_fig_53246_47_peg_3715

124. Phosphatidylglycerol phosphate phosphatase (periplasm, n-C14:0) (PGPP140pp)
   H2O + Phosphatidylglycerophosphate (ditetradecanoyl, n-C14:0) -> Phosphatidylglycerol (ditetradecanoyl, n-C14:0) + Phosphate  (periplasm)
   Genes: SEED_fig_53246_47_peg_119

125. Phospholipase A1 (phosphatidylglycerol, n-C14:0) (periplasm) (PLIPA1G140pp)
   H2O + Phosphatidylglycerol (ditetradecanoyl, n-C14:0) -> 2-Acyl-sn-glycero-3-phosphoglycerol (n-C14:0) + H+ + Tetradecanoate (n-C14:0)  (periplasm)
   Genes: SEED_fig_53246_47_peg_215

126. Phospholipase A2 (phosphatidylglycerol, n-C14:0) (periplasm) (PLIPA2G140pp)
   H2O + Phosphatidylglycerol (ditetradecanoyl, n-C14:0) -> 1-Acyl-sn-glycero-3-phosphoglycerol (n-C14:0) + H+ + Tetradecanoate (n-C14:0)  (periplasm)
   Genes: SEED_fig_53246_47_peg_215

127. Lysophospholipase L1 (2-acylglycerophosphoglycerol, n-C14:0) (periplasm) (LPLIPAL1G140pp)
   1-Acyl-sn-glycero-3-phosphoglycerol (n-C14:0) + H2O -> Glycerophosphoglycerol + H+ + Tetradecanoate (n-C14:0)  (periplasm)
   Genes: SEED_fig_53246_47_peg_3715

128. Phosphatidylglycerol phosphate phosphatase (periplasm, n-C14:1) (PGPP141pp)
   H2O + Phosphatidylglycerophosphate (ditetradec-7-enoyl, n-C14:1) -> Phosphatidylglycerol (ditetradec-7-enoyl, n-C14:1) + Phosphate  (periplasm)
   Genes: SEED_fig_53246_47_peg_119

129. Phospholipase A1 (phosphatidylglycerol, n-C14:1) (periplasm) (PLIPA1G141pp)
   H2O + Phosphatidylglycerol (ditetradec-7-enoyl, n-C14:1) -> 2-Acyl-sn-glycero-3-phosphoglycerol (n-C14:1) + H+ + Tetradecenoate (n-C14:1)  (periplasm)
   Genes: SEED_fig_53246_47_peg_215

130. Phospholipase A2 (phosphatidylglycerol, n-C14:1) (periplasm) (PLIPA2G141pp)
   H2O + Phosphatidylglycerol (ditetradec-7-enoyl, n-C14:1) -> 1-Acyl-sn-glycero-3-phosphoglycerol (n-C14:1) + H+ + Tetradecenoate (n-C14:1)  (periplasm)
   Genes: SEED_fig_53246_47_peg_215

131. Lysophospholipase L1 (2-acylglycerophosphoglycerol, n-C14:1) (periplasm) (LPLIPAL1G141pp)
   1-Acyl-sn-glycero-3-phosphoglycerol (n-C14:1) + H2O -> Glycerophosphoglycerol + H+ + Tetradecenoate (n-C14:1)  (periplasm)
   Genes: SEED_fig_53246_47_peg_3715

132. Phosphatidylglycerol phosphate phosphatase (periplasm, n-C16:0) (PGPP160pp), EC 3.1.3.27
   H2O + Phosphatidylglycerophosphate (dihexadecanoyl, n-C16:0) -> Phosphatidylglycerol (dihexadecanoyl, n-C16:0) + Phosphate  (periplasm)
   Genes: SEED_fig_53246_47_peg_119 or SEED_fig_53246_47_peg_2703

133. Phospholipase A1 (phosphatidylglycerol, n-C16:0) (periplasm) (PLIPA1G160pp)
   H2O + Phosphatidylglycerol (dihexadecanoyl, n-C16:0) -> 2-Acyl-sn-glycero-3-phosphoglycerol (n-C16:0) + H+ + Hexadecanoate (n-C16:0)  (periplasm)
   Genes: SEED_fig_53246_47_peg_215

134. Phospholipase A2 (phosphatidylglycerol, n-C16:0) (periplasm) (PLIPA2G160pp)
   H2O + Phosphatidylglycerol (dihexadecanoyl, n-C16:0) -> 1-Acyl-sn-glycero-3-phosphoglycerol (n-C16:0) + H+ + Hexadecanoate (n-C16:0)  (periplasm)
   Genes: SEED_fig_53246_47_peg_215

135. Lysophospholipase L1 (2-acylglycerophosphoglycerol, n-C16:0) (periplasm) (LPLIPAL1G160pp)
   1-Acyl-sn-glycero-3-phosphoglycerol (n-C16:0) + H2O -> Glycerophosphoglycerol + H+ + Hexadecanoate (n-C16:0)  (periplasm)
   Genes: SEED_fig_53246_47_peg_3715

136. Phosphatidylglycerol phosphate phosphatase (periplasm, n-C16:1) (PGPP161pp), EC 3.1.3.27
   H2O + Phosphatidylglycerophosphate (dihexadec-9-enoyl, n-C16:1) -> Phosphatidylglycerol (dihexadec-9-enoyl, n-C16:1) + Phosphate  (periplasm)
   Genes: SEED_fig_53246_47_peg_119 or SEED_fig_53246_47_peg_2703

137. Phospholipase A1 (phosphatidylglycerol, n-C16:1) (periplasm) (PLIPA1G161pp)
   H2O + Phosphatidylglycerol (dihexadec-9-enoyl, n-C16:1) -> 2-Acyl-sn-glycero-3-phosphoglycerol (n-C16:1) + H+ + Hexadecenoate (n-C16:1)  (periplasm)
   Genes: SEED_fig_53246_47_peg_215

138. Phospholipase A2 (phosphatidylglycerol, n-C16:1) (periplasm) (PLIPA2G161pp)
   H2O + Phosphatidylglycerol (dihexadec-9-enoyl, n-C16:1) -> 1-Acyl-sn-glycero-3-phosphoglycerol (n-C16:1) + H+ + Hexadecenoate (n-C16:1)  (periplasm)
   Genes: SEED_fig_53246_47_peg_215

139. Lysophospholipase L1 (2-acylglycerophosphoglycerol, n-C16:1) (periplasm) (LPLIPAL1G161pp)
   1-Acyl-sn-glycero-3-phosphoglycerol (n-C16:1) + H2O -> Glycerophosphoglycerol + H+ + Hexadecenoate (n-C16:1)  (periplasm)
   Genes: SEED_fig_53246_47_peg_3715

140. Phosphatidylglycerol phosphate phosphatase (periplasm, n-C18:0) (PGPP180pp), EC 3.1.3.27
   H2O + Phosphatidylglycerophosphate (dioctadecanoyl, n-C18:0) -> Phosphatidylglycerol (dioctadecanoyl, n-C18:0) + Phosphate  (periplasm)
   Genes: SEED_fig_53246_47_peg_119 or SEED_fig_53246_47_peg_2703

141. Phospholipase A1 (phosphatidylglycerol, n-C18:0) (periplasm) (PLIPA1G180pp)
   H2O + Phosphatidylglycerol (dioctadecanoyl, n-C18:0) -> 2-Acyl-sn-glycero-3-phosphoglycerol (n-C18:0) + H+ + Octadecanoate (n-C18:0)  (periplasm)
   Genes: SEED_fig_53246_47_peg_215

142. Phospholipase A2 (phosphatidylglycerol, n-C18:0) (periplasm) (PLIPA2G180pp)
   H2O + Phosphatidylglycerol (dioctadecanoyl, n-C18:0) -> 1-Acyl-sn-glycero-3-phosphoglycerol (n-C18:0) + H+ + Octadecanoate (n-C18:0)  (periplasm)
   Genes: SEED_fig_53246_47_peg_215

143. Lysophospholipase L1 (2-acylglycerophosphoglycerol, n-C18:0) (periplasm) (LPLIPAL1G180pp)
   1-Acyl-sn-glycero-3-phosphoglycerol (n-C18:0) + H2O -> Glycerophosphoglycerol + H+ + Octadecanoate (n-C18:0)  (periplasm)
   Genes: SEED_fig_53246_47_peg_3715

144. Phosphatidylglycerol phosphate phosphatase (periplasm, n-C18:1) (PGPP181pp), EC 3.1.3.27
   H2O + Phosphatidylglycerophosphate (dioctadec-11-enoyl, n-C18:1) -> Phosphatidylglycerol (dioctadec-11-enoyl, n-C18:1) + Phosphate  (periplasm)
   Genes: SEED_fig_53246_47_peg_119 or SEED_fig_53246_47_peg_2703

145. Phospholipase A1 (phosphatidylglycerol, n-C18:1) (periplasm) (PLIPA1G181pp)
   H2O + Phosphatidylglycerol (dioctadec-11-enoyl, n-C18:1) -> 2-Acyl-sn-glycero-3-phosphoglycerol (n-C18:1) + H+ + Octadecenoate (n-C18:1)  (periplasm)
   Genes: SEED_fig_53246_47_peg_215

146. Phospholipase A2 (phosphatidylglycerol, n-C18:1) (periplasm) (PLIPA2G181pp)
   H2O + Phosphatidylglycerol (dioctadec-11-enoyl, n-C18:1) -> 1-Acyl-sn-glycero-3-phosphoglycerol (n-C18:1) + H+ + Octadecenoate (n-C18:1)  (periplasm)
   Genes: SEED_fig_53246_47_peg_215

147. Lysophospholipase L1 (2-acylglycerophosphoglycerol, n-C18:1) (periplasm) (LPLIPAL1G181pp)
   1-Acyl-sn-glycero-3-phosphoglycerol (n-C18:1) + H2O -> Glycerophosphoglycerol + H+ + Octadecenoate (n-C18:1)  (periplasm)
   Genes: SEED_fig_53246_47_peg_3715

148. Phospholipase A1 (phosphatidate, n-C12:0) (periplasm) (PLIPA1A120pp), EC 3.1.1.32
   H2O + 1,2-didodecanoyl-sn-glycerol 3-phosphate -> 2-dodecanoyl-sn-glycerol 3-phosphate + Dodecanoate (n-C12:0)  (periplasm)
   Genes: SEED_fig_53246_47_peg_215

149. Phospholipase A1 (phosphatidate, n-C14:0) (periplasm) (PLIPA1A140pp), EC 3.1.1.32
   H2O + 1,2-ditetradecanoyl-sn-glycerol 3-phosphate -> 2-tetradecanoyl-sn-glycerol 3-phosphate + Tetradecanoate (n-C14:0)  (periplasm)
   Genes: SEED_fig_53246_47_peg_215

150. Phospholipase A1 (phosphatidate, n-C14:1) (periplasm) (PLIPA1A141pp), EC 3.1.1.32
   H2O + 1,2-ditetradec-7-enoyl-sn-glycerol 3-phosphate -> 2-tetradec-7-enoyl-sn-glycerol 3-phosphate + Tetradecenoate (n-C14:1)  (periplasm)
   Genes: SEED_fig_53246_47_peg_215

151. Phospholipase A1 (phosphatidate, n-C16:0) (periplasm) (PLIPA1A160pp), EC 3.1.1.32
   H2O + 1,2-dihexadecanoyl-sn-glycerol 3-phosphate -> 2-hexadecanoyl-sn-glycerol 3-phosphate + Hexadecanoate (n-C16:0)  (periplasm)
   Genes: SEED_fig_53246_47_peg_215

152. Phospholipase A1 (phosphatidate, n-C16:1) (periplasm) (PLIPA1A161pp)
   H2O + 1,2-dihexadec-9-enoyl-sn-glycerol 3-phosphate -> 2-hexadec-9-enoyl-sn-glycerol 3-phosphate + Hexadecenoate (n-C16:1)  (periplasm)
   Genes: SEED_fig_53246_47_peg_215

153. Phospholipase A1 (phosphatidate, n-C18:0) (periplasm) (PLIPA1A180pp), EC 3.1.1.32
   H2O + 1,2-dioctadecanoyl-sn-glycerol 3-phosphate -> 2-octadecanoyl-sn-glycerol 3-phosphate + Octadecanoate (n-C18:0)  (periplasm)
   Genes: SEED_fig_53246_47_peg_215

154. Phospholipase A1 (phosphatidate, n-C18:1) (periplasm) (PLIPA1A181pp)
   H2O + 1,2-dioctadec-11-enoyl-sn-glycerol 3-phosphate -> 2-octadec-11-enoyl-sn-glycerol 3-phosphate + Octadecenoate (n-C18:1)  (periplasm)
   Genes: SEED_fig_53246_47_peg_215

155. Phospholipase A1 (phosphatidylethanolamine, n-C12:0) (periplasm) (PLIPA1E120pp)
   H2O + Phosphatidylethanolamine (didodecanoyl, n-C12:0) -> 2-Acyl-sn-glycero-3-phosphoethanolamine (n-C12:0) + Dodecanoate (n-C12:0) + H+  (periplasm)
   Genes: SEED_fig_53246_47_peg_215

156. Phospholipase A1 (phosphatidylethanolamine, n-C14:0) (periplasm) (PLIPA1E140pp)
   H2O + Phosphatidylethanolamine (ditetradecanoyl, n-C14:0) -> 2-Acyl-sn-glycero-3-phosphoethanolamine (n-C14:0) + H+ + Tetradecanoate (n-C14:0)  (periplasm)
   Genes: SEED_fig_53246_47_peg_215

157. Phospholipase A1 (phosphatidylethanolamine, n-C14:1) (periplasm) (PLIPA1E141pp)
   H2O + Phosphatidylethanolamine (ditetradec-7-enoyl, n-C14:1) -> 2-Acyl-sn-glycero-3-phosphoethanolamine (n-C14:1) + H+ + Tetradecenoate (n-C14:1)  (periplasm)
   Genes: SEED_fig_53246_47_peg_215

158. Phospholipase A1 (phosphatidylethanolamine, n-C16:0) (periplasm) (PLIPA1E160pp), EC 3.1.1.32
   H2O + Phosphatidylethanolamine (dihexadecanoyl, n-C16:0) -> 2-Acyl-sn-glycero-3-phosphoethanolamine (n-C16:0) + H+ + Hexadecanoate (n-C16:0)  (periplasm)
   Genes: SEED_fig_53246_47_peg_215

159. Phospholipase A1 (phosphatidylethanolamine, n-C16:1) (periplasm) (PLIPA1E161pp)
   H2O + Phosphatidylethanolamine (dihexadec-9enoyl, n-C16:1) -> 2-Acyl-sn-glycero-3-phosphoethanolamine (n-C16:1) + H+ + Hexadecenoate (n-C16:1)  (periplasm)
   Genes: SEED_fig_53246_47_peg_215

160. Phospholipase A1 (phosphatidylethanolamine, n-C18:0) (periplasm) (PLIPA1E180pp), EC 3.1.1.32
   H2O + Phosphatidylethanolamine (dioctadecanoyl, n-C18:0) -> 2-Acyl-sn-glycero-3-phosphoethanolamine (n-C18:0) + H+ + Octadecanoate (n-C18:0)  (periplasm)
   Genes: SEED_fig_53246_47_peg_215

161. Phospholipase A1 (phosphatidylethanolamine, n-C18:1) (periplasm) (PLIPA1E181pp)
   H2O + Phosphatidylethanolamine (dioctadec-11-enoyl, n-C18:1) -> 2-Acyl-sn-glycero-3-phosphoethanolamine (n-C18:1) + H+ + Octadecenoate (n-C18:1)  (periplasm)
   Genes: SEED_fig_53246_47_peg_215

162. Phospholipase A2 (phosphatidate, n-C12:0) (periplasm) (PLIPA2A120pp), EC 3.1.1.4
   H2O + 1,2-didodecanoyl-sn-glycerol 3-phosphate -> 1-dodecanoyl-sn-glycerol 3-phosphate + Dodecanoate (n-C12:0) + H+  (periplasm)
   Genes: SEED_fig_53246_47_peg_215

163. Lysophospholipase L1 (2-acylglycerophosphotidate, n-C12:0) (periplasm) (LPLIPAL1A120pp), EC 3.1.1.5
   1-dodecanoyl-sn-glycerol 3-phosphate + H2O -> Dodecanoate (n-C12:0) + Glycerol 3-phosphate + H+  (periplasm)
   Genes: SEED_fig_53246_47_peg_3715

164. Phospholipase A2 (phosphatidate, n-C14:0) (periplasm) (PLIPA2A140pp), EC 3.1.1.4
   H2O + 1,2-ditetradecanoyl-sn-glycerol 3-phosphate -> 1-tetradecanoyl-sn-glycerol 3-phosphate + H+ + Tetradecanoate (n-C14:0)  (periplasm)
   Genes: SEED_fig_53246_47_peg_215

165. Lysophospholipase L1 (2-acylglycerophosphotidate, n-C14:0) (periplasm) (LPLIPAL1A140pp), EC 3.1.1.5
   1-tetradecanoyl-sn-glycerol 3-phosphate + H2O -> Glycerol 3-phosphate + H+ + Tetradecanoate (n-C14:0)  (periplasm)
   Genes: SEED_fig_53246_47_peg_3715

166. Phospholipase A2 (phosphatidate, n-C14:1) (periplasm) (PLIPA2A141pp), EC 3.1.1.4
   H2O + 1,2-ditetradec-7-enoyl-sn-glycerol 3-phosphate -> 1-tetradec-7-enoyl-sn-glycerol 3-phosphate + H+ + Tetradecenoate (n-C14:1)  (periplasm)
   Genes: SEED_fig_53246_47_peg_215

167. Lysophospholipase L1 (2-acylglycerophosphotidate, n-C14:1) (periplasm) (LPLIPAL1A141pp), EC 3.1.1.5
   1-tetradec-7-enoyl-sn-glycerol 3-phosphate + H2O -> Glycerol 3-phosphate + H+ + Tetradecenoate (n-C14:1)  (periplasm)
   Genes: SEED_fig_53246_47_peg_3715

168. Phospholipase A2 (phosphatidate, n-C16:0) (periplasm) (PLIPA2A160pp), EC 3.1.1.4
   H2O + 1,2-dihexadecanoyl-sn-glycerol 3-phosphate -> 1-hexadecanoyl-sn-glycerol 3-phosphate + H+ + Hexadecanoate (n-C16:0)  (periplasm)
   Genes: SEED_fig_53246_47_peg_215

169. Lysophospholipase L1 (2-acylglycerophosphotidate, n-C16:0) (periplasm) (LPLIPAL1A160pp), EC 3.1.1.5
   1-hexadecanoyl-sn-glycerol 3-phosphate + H2O -> Glycerol 3-phosphate + H+ + Hexadecanoate (n-C16:0)  (periplasm)
   Genes: SEED_fig_53246_47_peg_3715

170. Phospholipase A2 (phosphatidate, n-C16:1) (periplasm) (PLIPA2A161pp)
   H2O + 1,2-dihexadec-9-enoyl-sn-glycerol 3-phosphate -> 1-hexadec-9-enoyl-sn-glycerol 3-phosphate + H+ + Hexadecenoate (n-C16:1)  (periplasm)
   Genes: SEED_fig_53246_47_peg_215

171. Lysophospholipase L1 (2-acylglycerophosphotidate, n-C16:1) (periplasm) (LPLIPAL1A161pp)
   1-hexadec-9-enoyl-sn-glycerol 3-phosphate + H2O -> Glycerol 3-phosphate + H+ + Hexadecenoate (n-C16:1)  (periplasm)
   Genes: SEED_fig_53246_47_peg_3715

172. Phospholipase A2 (phosphatidate, n-C18:0) (periplasm) (PLIPA2A180pp), EC 3.1.1.4
   H2O + 1,2-dioctadecanoyl-sn-glycerol 3-phosphate -> 1-octadecanoyl-sn-glycerol 3-phosphate + H+ + Octadecanoate (n-C18:0)  (periplasm)
   Genes: SEED_fig_53246_47_peg_215

173. Lysophospholipase L1 (2-acylglycerophosphotidate, n-C18:0) (periplasm) (LPLIPAL1A180pp), EC 3.1.1.5
   1-octadecanoyl-sn-glycerol 3-phosphate + H2O -> Glycerol 3-phosphate + H+ + Octadecanoate (n-C18:0)  (periplasm)
   Genes: SEED_fig_53246_47_peg_3715

174. Phospholipase A2 (phosphatidate, n-C18:1) (periplasm) (PLIPA2A181pp)
   H2O + 1,2-dioctadec-11-enoyl-sn-glycerol 3-phosphate -> 1-octadec-11-enoyl-sn-glycerol 3-phosphate + H+ + Octadecenoate (n-C18:1)  (periplasm)
   Genes: SEED_fig_53246_47_peg_215

175. Lysophospholipase L1 (2-acylglycerophosphotidate, n-C18:1) (periplasm) (LPLIPAL1A181pp)
   1-octadec-11-enoyl-sn-glycerol 3-phosphate + H2O -> Glycerol 3-phosphate + H+ + Octadecenoate (n-C18:1)  (periplasm)
   Genes: SEED_fig_53246_47_peg_3715

176. Phospholipase A2 (phosphatidylethanolamine, n-C12:0) (periplasm) (PLIPA2E120pp)
   H2O + Phosphatidylethanolamine (didodecanoyl, n-C12:0) -> 1-Acyl-sn-glycero-3-phosphoethanolamine (n-C12:0) + Dodecanoate (n-C12:0) + H+  (periplasm)
   Genes: SEED_fig_53246_47_peg_215

177. Lysophospholipase L1 (2-acylglycerophosphoethanolamine, n-C12:0) (periplasm) (LPLIPAL1E120pp)
   1-Acyl-sn-glycero-3-phosphoethanolamine (n-C12:0) + H2O -> Dodecanoate (n-C12:0) + Sn-Glycero-3-phosphoethanolamine + H+  (periplasm)
   Genes: SEED_fig_53246_47_peg_3715

178. Phospholipase A2 (phosphatidylethanolamine, n-C14:0) (periplasm) (PLIPA2E140pp)
   H2O + Phosphatidylethanolamine (ditetradecanoyl, n-C14:0) -> 1-Acyl-sn-glycero-3-phosphoethanolamine (n-C14:0) + H+ + Tetradecanoate (n-C14:0)  (periplasm)
   Genes: SEED_fig_53246_47_peg_215

179. Lysophospholipase L1 (2-acylglycerophosphoethanolamine, n-C14:0) (periplasm) (LPLIPAL1E140pp)
   1-Acyl-sn-glycero-3-phosphoethanolamine (n-C14:0) + H2O -> Sn-Glycero-3-phosphoethanolamine + H+ + Tetradecanoate (n-C14:0)  (periplasm)
   Genes: SEED_fig_53246_47_peg_3715

180. Phospholipase A2 (phosphatidylethanolamine, n-C14:1) (periplasm) (PLIPA2E141pp)
   H2O + Phosphatidylethanolamine (ditetradec-7-enoyl, n-C14:1) -> 1-Acyl-sn-glycero-3-phosphoethanolamine (n-C14:1) + H+ + Tetradecenoate (n-C14:1)  (periplasm)
   Genes: SEED_fig_53246_47_peg_215

181. Lysophospholipase L1 (2-acylglycerophosphoethanolamine, n-C14:1) (periplasm) (LPLIPAL1E141pp)
   1-Acyl-sn-glycero-3-phosphoethanolamine (n-C14:1) + H2O -> Sn-Glycero-3-phosphoethanolamine + H+ + Tetradecenoate (n-C14:1)  (periplasm)
   Genes: SEED_fig_53246_47_peg_3715

182. Phospholipase A2 (phosphatidylethanolamine, n-C16:0) (periplasm) (PLIPA2E160pp)
   H2O + Phosphatidylethanolamine (dihexadecanoyl, n-C16:0) -> 1-Acyl-sn-glycero-3-phosphoethanolamine (n-C16:0) + H+ + Hexadecanoate (n-C16:0)  (periplasm)
   Genes: SEED_fig_53246_47_peg_215

183. Lysophospholipase L1 (2-acylglycerophosphoethanolamine, n-C16:0) (periplasm) (LPLIPAL1E160pp)
   1-Acyl-sn-glycero-3-phosphoethanolamine (n-C16:0) + H2O -> Sn-Glycero-3-phosphoethanolamine + H+ + Hexadecanoate (n-C16:0)  (periplasm)
   Genes: SEED_fig_53246_47_peg_3715

184. Phospholipase A2 (phosphatidylethanolamine, n-C16:1) (periplasm) (PLIPA2E161pp)
   H2O + Phosphatidylethanolamine (dihexadec-9enoyl, n-C16:1) -> 1-Acyl-sn-glycero-3-phosphoethanolamine (n-C16:1) + H+ + Hexadecenoate (n-C16:1)  (periplasm)
   Genes: SEED_fig_53246_47_peg_215

185. Lysophospholipase L1 (2-acylglycerophosphoethanolamine, n-C16:1) (periplasm) (LPLIPAL1E161pp)
   1-Acyl-sn-glycero-3-phosphoethanolamine (n-C16:1) + H2O -> Sn-Glycero-3-phosphoethanolamine + H+ + Hexadecenoate (n-C16:1)  (periplasm)
   Genes: SEED_fig_53246_47_peg_3715

186. Phospholipase A2 (phosphatidylethanolamine, n-C18:0) (periplasm) (PLIPA2E180pp)
   H2O + Phosphatidylethanolamine (dioctadecanoyl, n-C18:0) -> 1-Acyl-sn-glycero-3-phosphoethanolamine (n-C18:0) + H+ + Octadecanoate (n-C18:0)  (periplasm)
   Genes: SEED_fig_53246_47_peg_215

187. Lysophospholipase L1 (2-acylglycerophosphoethanolamine, n-C18:0) (periplasm) (LPLIPAL1E180pp)
   1-Acyl-sn-glycero-3-phosphoethanolamine (n-C18:0) + H2O -> Sn-Glycero-3-phosphoethanolamine + H+ + Octadecanoate (n-C18:0)  (periplasm)
   Genes: SEED_fig_53246_47_peg_3715

188. Phospholipase A2 (phosphatidylethanolamine, n-C18:1) (periplasm) (PLIPA2E181pp)
   H2O + Phosphatidylethanolamine (dioctadec-11-enoyl, n-C18:1) -> 1-Acyl-sn-glycero-3-phosphoethanolamine (n-C18:1) + H+ + Octadecenoate (n-C18:1)  (periplasm)
   Genes: SEED_fig_53246_47_peg_215

189. Lysophospholipase L1 (2-acylglycerophosphoethanolamine, n-C18:1) (periplasm) (LPLIPAL1E181pp)
   1-Acyl-sn-glycero-3-phosphoethanolamine (n-C18:1) + H2O -> Sn-Glycero-3-phosphoethanolamine + H+ + Octadecenoate (n-C18:1)  (periplasm)
   Genes: SEED_fig_53246_47_peg_3715